Rpom_02 (C-CoMP-STC/rpom-fba): Transport, Inner Membrane
Organism: an organism or community that the file does not name
3 reactions.
The model file names no subsystems; reactions are grouped by the subsystem or pathway that their identifiers have in BiGG, VMH, KEGG or MetaCyc, so a group may be only a fragment of its pathway.

1. CO2 transporter via diffusion (periplasm) (CO2tpp)
   CO2 [periplasm] <-> CO2 [cytosol]

2. H2O transport via diffusion (periplasm) (H2Otpp)
   H2O [periplasm] <-> H2O [cytosol]

3. Pyridoxine import (PYDXNtpp)
   pyridoxine [periplasm] -> pyridoxine [cytosol]